One subsystem of iCN718 strain model 470.2674, a genome-scale metabolic model of Acinetobacter baumannii strain 470.2674: 19 reactions and 28 genes.

reaction | equation | compartment | EC | gene rule | PMID
Malic enzyme (NAD) | L-Malate + NAD+ -> CO2 + NADH + Pyruvate | cytosol | 1.1.1.38, 1.1.1.39 | ABAYE3731 or ABAYE1138 | -
Phosphoenolpyruvate synthase | ATP C10H12N5O13P3 + H2O + Pyruvate -> AMP C10H12N5O7P + 2 H+ + Phosphoenolpyruvate + Phosphate | cytosol | 2.7.9.2 | ABAYE1391 | -
Phosphoenolpyruvate carboxylase | CO2 + H2O + Phosphoenolpyruvate -> H+ + Oxaloacetate + Phosphate | cytosol | 4.1.1.31 | ABAYE0028 | -
Phosphoenolpyruvate carboxykinase (GTP) | GTP C10H12N5O14P3 + Oxaloacetate <-> CO2 + GDP C10H12N5O11P2 + Phosphoenolpyruvate | cytosol | 4.1.1.32 | ABAYE0818 | -
ITPOXAL | ITP C10H11N4O14P3 + Oxaloacetate <-> CO2 + IDP C10H11N4O11P2 + Phosphoenolpyruvate | cytosol | - | - | -
D-lactate dehydrogenase | D-Lactate + NAD+ <-> H+ + NADH + Pyruvate | cytosol | 1.1.1.28 | ABAYE3796 | -
L-lactate dehydrogenase | L-Lactate + NAD+ <-> H+ + NADH + Pyruvate | cytosol | 1.1.1.27 | lldD | -
L24DC | CO2 + Pyruvate <-> Enol-oxaloacetate | cytosol | - | ABAYE1027 | -
Malic enzyme (NADP) | L-Malate + NADP+ -> CO2 + NADPH + Pyruvate | cytosol | 1.1.1.40 | ABAYE3731 or ABAYE1138 | -
(S)-Malate:(acceptor) oxidoreductase | FAD + L-Malate -> FADH2 + Oxaloacetate | cytosol | 1.1.5.4 | ABAYE2869 | -
Aldehyde dehydrogenase (acetaldehyde, NADP) | Acetaldehyde + H2O + NADP+ <-> Acetate + 2 H+ + NADPH | cytosol | 1.2.1.-, 1.2.1.4, 1.2.1.5 | ABAYE1028 or ABAYE1460 or ABAYE2333 or ABAYE2837 | -
Acetate kinase | Acetate + ATP C10H12N5O13P3 <-> Acetyl phosphate + ADP C10H12N5O10P2 | cytosol | 2.7.2.1, 2.7.2.15 | ABAYE3282 | -
Phosphotransacetylase | Acetyl-CoA + Phosphate <-> Acetyl phosphate + CoA | cytosol | 2.3.1.8 | ABAYE1138 or ABAYE3283 | -
AADb | Acetate + ATP C10H12N5O13P3 <-> Acetyl-adenylate + Diphosphate | cytosol | - | ABAYE0179 or ABAYE1413 or ABAYE3766 | -
AADa | Acetyl-adenylate + CoA <-> Acetyl-CoA + AMP C10H12N5O7P | cytosol | - | ABAYE0179 or ABAYE1413 or ABAYE3766 | -
Acetyl-CoA C-acetyltransferase | 2 Acetyl-CoA -> Acetoacetyl-CoA + CoA | cytosol | 2.3.1.9 | ABAYE0629 or ABAYE0638 or ABAYE1916 or ABAYE2307 | -
2-alpha-Hydroxyethylthiamine diphosphate lipoamide | Hydroxy ethyl Thiamin diphosphate + Lipoamide C8H15NOS2 <-> S-Acetyldihydrolipoamide + Thiamine diphosphate | cytosol | - | ABAYE0157 or (ABAYE1947 or ABAYE1948) | -
Lactoylglutathione lyase | Reduced glutathione + Methylglyoxal <-> (R)-S-Lactoylglutathione | cytosol | 4.4.1.5 | ABAYE1052 | -
Hydroxyacylglutathione hydrolase | H2O + (R)-S-Lactoylglutathione -> Reduced glutathione + H+ + D-Lactate | cytosol | 3.1.2.6 | ABAYE1362 or ABAYE1940 | -

Subsystem: Pyruvate metabolism